Fatty acid oxidation in an organism or community that the file does not name (part 2 of 3)
Subsystem of Recon2.2_FBC_trimmed_final (PhysiCelldFBA/dfba_sbml_models), a genome-scale metabolic model of an organism or community that the file does not name. It holds 356 reactions and 66 genes.
The model file names no subsystems; reactions are grouped by the subsystem or pathway that their identifiers have in BiGG, VMH, KEGG or MetaCyc, so a group may be only a fragment of its pathway.

reaction | equation | compartment | EC | gene rule | PMID
SBCOAACOTx: thioesterification of suberyl coa for release into cytosol | water + suberylcoa → coenzyme A(4-) + proton + suberic acid | peroxisome | - | HGNC_15919 | -
SUCCCROT: production of succinyl carnitine | succinyl carnitine + coenzyme A(4-) → (R)-carnitine + succinyl-CoA(5-) | peroxisome | - | HGNC_2366 | -
FAOXC120100x: Beta oxidation of long chain fatty acid | coenzyme A(4-) + lauroyl-CoA(4-) + water + NAD(1-) + dioxygen → acetyl-CoA(4-) + decanoyl-CoA(4-) + hydrogen peroxide + proton + NADH(2-) | peroxisome | - | (HGNC_10606 and HGNC_119 and (HGNC_3247 or HGNC_5213)) or (HGNC_119 and (HGNC_3247 or HGNC_5213) and HGNC_82) | -
FAOXC140120x: Beta oxidation of long chain fatty acid | coenzyme A(4-) + water + NAD(1-) + dioxygen + myristoyl-CoA(4-) → acetyl-CoA(4-) + lauroyl-CoA(4-) + hydrogen peroxide + proton + NADH(2-) | peroxisome | - | (HGNC_10606 and HGNC_119 and (HGNC_3247 or HGNC_5213)) or (HGNC_119 and (HGNC_3247 or HGNC_5213) and HGNC_82) | -
FAOXC160140x: Beta oxidation of long chain fatty acid | coenzyme A(4-) + water + NAD(1-) + dioxygen + palmitoyl-CoA(4-) → acetyl-CoA(4-) + hydrogen peroxide + proton + NADH(2-) + myristoyl-CoA(4-) | peroxisome | - | (HGNC_10606 and HGNC_119 and (HGNC_3247 or HGNC_5213)) or (HGNC_119 and (HGNC_3247 or HGNC_5213) and HGNC_82) | -
r1444: EC:1.3.3.6 | dioxygen + myristoyl-CoA(4-) → hydrogen peroxide + trans-tetradec-2-enoyl-CoA(4-) | peroxisome | - | HGNC_119 or HGNC_121 | -
r0721: (S)-3-Hydroxytetradecanoyl-CoA hydro-lyase Fatty acid elongation in mitochondria / Fatty acid metabolism EC:4.2.1.17 | water + trans-tetradec-2-enoyl-CoA(4-) → (S)-3-hydroxytetradecanoyl-CoA(4-) | peroxisome | - | HGNC_3151 and HGNC_3247 and HGNC_4801 | -
FAOXC184_3Z_6Z_9Z_12Zx: Beta oxidation of long chain fatty acid | C18:4 fatty acyl-coa + coenzyme A(4-) + water + NAD(1-) → acetyl-CoA(4-) + C16:3 fatty acyl-coa, derived from C18:3 + proton + NADH(2-) | peroxisome | - | (HGNC_10606 and (HGNC_3247 or HGNC_5213)) or ((HGNC_3247 or HGNC_5213) and HGNC_82) | -
FAOXC201181x: Beta oxidation of long chain fatty acid | (11Z)-eicosenoyl-CoA(4-) + coenzyme A(4-) + water + NAD(1-) + dioxygen → acetyl-CoA(4-) + hydrogen peroxide + proton + NADH(2-) + oleoyl-CoA(4-) | peroxisome | - | (HGNC_10606 and HGNC_119 and (HGNC_3247 or HGNC_5213)) or (HGNC_119 and (HGNC_3247 or HGNC_5213) and HGNC_82) | -
FAOXC204_5Z_8Z_11Z_14Zx: Beta oxidation of long chain fatty acid | arachidonoyl-CoA(4-) + coenzyme A(4-) + water + NAD(1-) + dioxygen → acetyl-CoA(4-) + C18:4 fatty acyl-coa + hydrogen peroxide + proton + NADH(2-) | peroxisome | - | (HGNC_10606 and HGNC_119 and (HGNC_3247 or HGNC_5213)) or (HGNC_119 and (HGNC_3247 or HGNC_5213) and HGNC_82) | -
FAOXC221201x: Beta oxidation of long chain fatty acid | erucoyl-CoA(4-) + coenzyme A(4-) + water + NAD(1-) + dioxygen → acetyl-CoA(4-) + (11Z)-eicosenoyl-CoA(4-) + hydrogen peroxide + proton + NADH(2-) | peroxisome | - | (HGNC_10606 and HGNC_119 and (HGNC_3247 or HGNC_5213)) or (HGNC_119 and (HGNC_3247 or HGNC_5213) and HGNC_82) | -
FAOXC225_4Z_7Z_10Z_13Z_16Zx: Beta oxidation of long chain fatty acid | coenzyme A(4-) + docosa-4,7,10,13,16-pentaenoyl coenzyme A + water + NAD(1-) + NADPH(4-) + dioxygen → acetyl-CoA(4-) + arachidonoyl-CoA(4-) + hydrogen peroxide + NADH(2-) + NADP(3-) | peroxisome | - | (HGNC_10606 and HGNC_119 and HGNC_2754 and (HGNC_3247 or HGNC_5213)) or (HGNC_119 and HGNC_2754 and (HGNC_3247 or HGNC_5213) and HGNC_82) | -
RE2985X: RE2985 | arachidonoyl-CoA(4-) + dioxygen → 2-trans-cis,cis,cis,cis-4,8,11,14-eicosapentaenoyl-CoA + hydrogen peroxide | peroxisome | - | HGNC_119 or HGNC_120 or HGNC_121 | -
RE2996X: RE2996 | 2-trans-cis,cis,cis,cis-4,8,11,14-eicosapentaenoyl-CoA + proton + NADPH(4-) → trans-3-cis-8,11,14-eicosatetraenoyl-CoA + NADP(3-) | peroxisome | - | HGNC_2754 | -
RE3002X: RE3002 | trans-3-cis-8,11,14-eicosatetraenoyl-CoA → trans-2-cis,cis,cis-8,11,14-eicosatetraenoyl-CoA | peroxisome | - | HGNC_14601 or HGNC_3247 | -
RE2986X: RE2986 | trans-2-cis,cis,cis-8,11,14-eicosatetraenoyl-CoA + water → 3(S)-hydroxy-dihomo-gama-linolenoyl-CoA | peroxisome | - | HGNC_3247 | -
FAOXC241221x: Beta oxidation of long chain fatty acid | coenzyme A(4-) + water + NAD(1-) + (15Z)-tetracosenoyl-CoA(4-) + dioxygen → acetyl-CoA(4-) + erucoyl-CoA(4-) + hydrogen peroxide + proton + NADH(2-) | peroxisome | - | (HGNC_10606 and HGNC_119 and (HGNC_3247 or HGNC_5213)) or (HGNC_119 and (HGNC_3247 or HGNC_5213) and HGNC_82) | -
SUBEACTD: transport of suberic acid into cytosol (diffusion) | suberic acid [peroxisome] → suberic acid [cytoplasm] | several | - | - | -
SUBERICACT: activation of suberic acid for formation of suberyl carnitine | ATP(4-) + coenzyme A(4-) + suberic acid → AMP(2-) + diphosphate(3-) + suberylcoa | cytoplasm | - | - | -
C8DCc: production of suberylcarnitine | (R)-carnitine + suberylcoa → suberyl carnitine + coenzyme A(4-) | cytoplasm | - | HGNC_18540 or HGNC_2328 or HGNC_2329 | -
SUBERCACT: transport of suberyl carnitine into cytosol | suberyl carnitine [cytoplasm] → suberyl carnitine [peroxisome] | several | - | HGNC_1421 | -
C12DCACT: activation of Dodecanedioic acid | ATP(4-) + coenzyme A(4-) + dodecanedioic acid → AMP(2-) + dodecanedioylcoa + 2 proton + diphosphate(3-) | cytoplasm | - | - | -
FAOXC12DCc: formation of dodecanedioyl carnitine | dodecanedioylcoa + (R)-carnitine → dodecanedioyl carnitine + coenzyme A(4-) | cytoplasm | - | HGNC_18540 or HGNC_2328 or HGNC_2329 | -
FAOXC12DCTc: transport of dodecanedioyl carnitine into cytosol | dodecanedioyl carnitine [cytoplasm] → dodecanedioyl carnitine [peroxisome] | several | - | HGNC_1421 | -
C80CPT1: production of octanoylcarnitine | (R)-carnitine + octanoyl-CoA(4-) ⇌ O-octanoyl-L-carnitine + coenzyme A(4-) | cytoplasm | - | HGNC_18540 or HGNC_2328 or HGNC_2329 | -
DOCOSACT: activation of docosanoic acid for transport | ATP(4-) + coenzyme A(4-) + behenate → AMP(2-) + behenoyl-CoA(4-) + diphosphate(3-) | cytoplasm | - | HGNC_24174 or HGNC_29567 | -
OCD11COACPT1: transport of 11-octadecenoyl carnitine into the mitochondrial matrix | (R)-carnitine + (11E)-octadecenoyl-CoA(4-) ⇌ coenzyme A(4-) + 11Z-Octadecenylcarnitine | cytoplasm | - | - | -
OCTDECCPT1: transport of Octadecenoyl-CoA into mitochondrial matrix | (R)-carnitine + oleoyl-CoA(4-) ⇌ coenzyme A(4-) + octadecenoyl carnitine (hypothetical, position of double bond unknown) | cytoplasm | - | HGNC_18540 or HGNC_2328 or HGNC_2329 | -
SEBACACT: activation of sebacic acidd | ATP(4-) + coenzyme A(4-) + sebacic acid → AMP(2-) + diphosphate(3-) + sebacoylcoa | cytoplasm | - | - | -
C10DCc: production of sebacoylcarnitine | (R)-carnitine + sebacoylcoa → sebacoyl carnitine + coenzyme A(4-) | cytoplasm | - | HGNC_18540 or HGNC_2328 or HGNC_2329 | -
C10DCCACT: transport of sebacoyl carnitine into cytosol | sebacoyl carnitine [cytoplasm] → sebacoyl carnitine [peroxisome] | several | - | HGNC_1421 | -
SUCCACT: activation of succinate | ATP(4-) + coenzyme A(4-) + succinate(2-) → AMP(2-) + diphosphate(3-) + succinyl-CoA(5-) | cytoplasm | - | - | -
FAOXC4C4DCc: succ-->C4DCc | (R)-carnitine + succinyl-CoA(5-) → succinyl carnitine + coenzyme A(4-) | cytoplasm | - | HGNC_18540 or HGNC_2328 or HGNC_2329 | -
C4DCCACT: transport of succinyl carnitine into cytosol | succinyl carnitine [cytoplasm] → succinyl carnitine [peroxisome] | several | - | HGNC_1421 | -
OCTDECCACT: transport of Octadecenoyl-CoA into mitochondrial matrix | octadecenoyl carnitine (hypothetical, position of double bond unknown) [cytoplasm] ⇌ octadecenoyl carnitine (hypothetical, position of double bond unknown) [mitochondrion] | several | - | HGNC_1421 | -
OCTDECCPT2: transport of Octadecenoyl-CoA into mitochondrial matrix | coenzyme A(4-) + octadecenoyl carnitine (hypothetical, position of double bond unknown) ⇌ (R)-carnitine + oleoyl-CoA(4-) | mitochondrion | - | HGNC_2330 | -
r0432: Palmitoyl-CoA:L-carnitine O-palmitoyltransferase Fatty acid metabolism EC:2.3.1.21 | (R)-carnitine + proton + malonyl-CoA(5-) ⇌ O-malonylcarnitine + coenzyme A(4-) | mitochondrion | - | HGNC_2330 or HGNC_2342 | -
FAOXC180: fatty acid beta oxidation(C18-->C16)m | coenzyme A(4-) + FAD + water + NAD(1-) + stearoyl-CoA(4-) → acetyl-CoA(4-) + FADH2(2-) + proton + NADH(2-) + palmitoyl-CoA(4-) | mitochondrion | - | HGNC_88 | -
r0310: Palmitoyl-CoA:oxygen 2-oxidoreductase Fatty acid metabolism EC:1.3.3.6 EC:1.3.99.3 | palmitoyl-CoA(4-) + coenzyme Q10 → (E)-hexadec-2-enoyl-CoA(4-) + ubiquinol-10 | mitochondrion | - | HGNC_119 or HGNC_121 or HGNC_88 or HGNC_89 or HGNC_92 | -
FAOXC161C141m: fatty acid beta oxidation(C16:1-->C14:1)m | coenzyme A(4-) + FAD + water + (E)-hexadec-2-enoyl-CoA(4-) + NAD(1-) → acetyl-CoA(4-) + FADH2(2-) + proton + NADH(2-) + 7-tetradecenoylcoa | mitochondrion | - | HGNC_4801 and HGNC_4803 and HGNC_92 | -
FAOXC141C121m: fatty acid beta oxidation(C14:1-->C12:1)m | coenzyme A(4-) + FAD + water + NAD(1-) + 7-tetradecenoylcoa → acetyl-CoA(4-) + 5-dodecenoylcoa + FADH2(2-) + proton + NADH(2-) | mitochondrion | - | HGNC_4801 and HGNC_4803 and HGNC_92 | -
FAOXC121C101m: fatty acid beta oxidation(C12:1-->C10:1)m | coenzyme A(4-) + 5-dodecenoylcoa + FAD + water + NAD(1-) → acetyl-CoA(4-) + trans-dec-3-enoyl-CoA(4-) + FADH2(2-) + proton + NADH(2-) | mitochondrion | - | HGNC_3151 and HGNC_4799 and HGNC_83 and HGNC_89 | -
FAOXC161140m: Beta oxidation fatty acid | coenzyme A(4-) + water + (E)-hexadec-2-enoyl-CoA(4-) + NAD(1-) → acetyl-CoA(4-) + proton + NADH(2-) + myristoyl-CoA(4-) | mitochondrion | - | HGNC_4801 and HGNC_4803 | -
r1449: EC:1.3.3.6 | coenzyme Q10 + myristoyl-CoA(4-) → ubiquinol-10 + trans-tetradec-2-enoyl-CoA(4-) | mitochondrion | - | HGNC_119 or HGNC_121 | -
r0652: trans-Tetradec-2-enoyl-CoA reductase Fatty acid elongation in mitochondria EC:1.3.1.38 | proton + NADPH(4-) + trans-tetradec-2-enoyl-CoA(4-) → NADP(3-) + myristoyl-CoA(4-) | mitochondrion | - | HGNC_19691 | -
FAOXC14C14OHm: fatty acid beta oxidation(C14-->C14OH)m | FAD + water + myristoyl-CoA(4-) → (S)-3-hydroxytetradecanoyl-CoA(4-) + FADH2(2-) | mitochondrion | - | HGNC_4801 and HGNC_92 | -
FAOXC140120m: Beta oxidation of long chain fatty acid | coenzyme A(4-) + FAD + water + NAD(1-) + myristoyl-CoA(4-) → acetyl-CoA(4-) + lauroyl-CoA(4-) + FADH2(2-) + proton + NADH(2-) | mitochondrion | - | (HGNC_21497 and HGNC_4801 and HGNC_4803) or (HGNC_4801 and HGNC_4803 and HGNC_88) or (HGNC_4801 and HGNC_4803 and HGNC_89) or (HGNC_4801 and HGNC_4803 and HGNC_92) | -
r1447: EC:1.3.3.6 | lauroyl-CoA(4-) + coenzyme Q10 → trans-dodec-2-enoyl-CoA(4-) + ubiquinol-10 | mitochondrion | - | HGNC_119 or HGNC_121 | -
FAOXC12C12OHm: fatty acid beta oxidation(C12-->OHC12)m | lauroyl-CoA(4-) + FAD + water → (S)-3-hydroxylauroyl-CoA(4-) + FADH2(2-) | mitochondrion | - | HGNC_3151 and HGNC_89 | -
FAOXC120100m: Beta oxidation of long chain fatty acid | coenzyme A(4-) + lauroyl-CoA(4-) + FAD + water + NAD(1-) → acetyl-CoA(4-) + decanoyl-CoA(4-) + FADH2(2-) + proton + NADH(2-) | mitochondrion | - | (HGNC_4801 and HGNC_4803 and HGNC_88) or (HGNC_4801 and HGNC_4803 and HGNC_89) or (HGNC_4801 and HGNC_4803 and HGNC_92) | -
r1451: EC:1.3.3.6 | decanoyl-CoA(4-) + coenzyme Q10 → trans-dec-2-enoyl-CoA(4-) + ubiquinol-10 | mitochondrion | - | HGNC_119 or HGNC_121 | -
FAOXC101C8m: fatty acid beta oxidation(C10:1-->C8)m | coenzyme A(4-) + trans-dec-2-enoyl-CoA(4-) + water + NAD(1-) → acetyl-CoA(4-) + proton + NADH(2-) + octanoyl-CoA(4-) | mitochondrion | - | HGNC_3151 and HGNC_4799 and HGNC_83 | -
FAOXC10C10OHm: fatty acid beta oxidation(C10-->OHC10)m | decanoyl-CoA(4-) + FAD + water → (S)-3-hydroxydecanoyl-CoA(4-) + FADH2(2-) | mitochondrion | - | - | -
FAOXC10080m: Beta oxidation of long chain fatty acid | coenzyme A(4-) + decanoyl-CoA(4-) + FAD + water + NAD(1-) → acetyl-CoA(4-) + FADH2(2-) + proton + NADH(2-) + octanoyl-CoA(4-) | mitochondrion | - | (HGNC_4801 and HGNC_4803 and HGNC_88) or (HGNC_4801 and HGNC_4803 and HGNC_89) or (HGNC_4801 and HGNC_4803 and HGNC_92) | -
r0720: (S)-3-Hydroxytetradecanoyl-CoA hydro-lyase Fatty acid elongation in mitochondria / Fatty acid metabolism EC:4.2.1.17 | water + trans-tetradec-2-enoyl-CoA(4-) → (S)-3-hydroxytetradecanoyl-CoA(4-) | mitochondrion | - | HGNC_3151 and HGNC_3247 and HGNC_4801 | -
FAOXC16C16OHm: fatty acid beta oxidation(C16-->C16OH)m | FAD + water + palmitoyl-CoA(4-) → (S)-3-hydroxypalmitoyl-CoA(4-) + FADH2(2-) | mitochondrion | - | HGNC_4801 and HGNC_92 | -
r0714: (S)-3-Hydroxyhexadecanoyl-CoA:NAD+ oxidoreductase Fatty acid elongation in mitochondria / Fatty acid metabolism EC:1.1.1.211 EC:1.1.1.35 | (S)-3-hydroxypalmitoyl-CoA(4-) + NAD(1-) → 3-oxopalmitoyl-CoA(4-) + proton + NADH(2-) | mitochondrion | - | HGNC_3247 and HGNC_4799 and HGNC_4801 | -
FAOXC160140m: Beta oxidation of long chain fatty acid | coenzyme A(4-) + FAD + water + NAD(1-) + palmitoyl-CoA(4-) → acetyl-CoA(4-) + FADH2(2-) + proton + NADH(2-) + myristoyl-CoA(4-) | mitochondrion | - | (HGNC_21497 and HGNC_4801 and HGNC_4803) or (HGNC_4801 and HGNC_4803 and HGNC_88) or (HGNC_4801 and HGNC_4803 and HGNC_89) or (HGNC_4801 and HGNC_4803 and HGNC_92) | -
FAOXC1811601m: Beta oxidation  fatty acid | 5 coenzyme A(4-) + 4 FAD + 5 water + 5 NAD(1-) + trans-2-octadecenoyl-CoA → 5 acetyl-CoA(4-) + 4 FADH2(2-) + 5 proton + 5 NADH(2-) + octanoyl-CoA(4-) | mitochondrion | - | HGNC_89 or HGNC_90 | -
FAOXC182806m: Beta oxidation of fatty acid | 5 coenzyme A(4-) + 3 FAD + 5 water + linoleoyl-CoA + 5 NAD(1-) → 5 acetyl-CoA(4-) + 3 FADH2(2-) + 5 proton + 5 NADH(2-) + octanoyl-CoA(4-) | mitochondrion | - | HGNC_89 or HGNC_90 | -
FAOXC183806m: Beta oxidation of fatty acid | 5 coenzyme A(4-) + 5 water + gamma-linolenoyl-CoA(4-) + 5 NAD(1-) + 2 dioxygen → 5 acetyl-CoA(4-) + 2 hydrogen peroxide + 5 proton + 5 NADH(2-) + octanoyl-CoA(4-) | mitochondrion | - | HGNC_89 or HGNC_90 | -
FAOXC200180m: fatty acid beta oxidation(C20-->C18)m | icosanoyl-CoA + coenzyme A(4-) + FAD + water + NAD(1-) → acetyl-CoA(4-) + FADH2(2-) + proton + NADH(2-) + stearoyl-CoA(4-) | mitochondrion | - | (HGNC_21497 and HGNC_4801 and HGNC_4803) or (HGNC_30211 and HGNC_4801 and HGNC_4803) or (HGNC_4801 and HGNC_4803 and HGNC_88) or (HGNC_4801 and HGNC_4803 and HGNC_92) | -
FAOXC2031836m: Beta oxidation of fatty acid | coenzyme A(4-) + all-cis-icosa-8,11,14-trienoyl-CoA + FAD + water + NAD(1-) → acetyl-CoA(4-) + FADH2(2-) + proton + gamma-linolenoyl-CoA(4-) + NADH(2-) | mitochondrion | - | (HGNC_21497 and HGNC_4801 and HGNC_4803) or (HGNC_30211 and HGNC_4801 and HGNC_4803) or (HGNC_4801 and HGNC_4803 and HGNC_88) or (HGNC_4801 and HGNC_4803 and HGNC_92) | -
FAOXC183C163Gm: fatty acid beta oxidation(C18:3-->C16:3)gm | coenzyme A(4-) + FAD + water + gamma-linolenoyl-CoA(4-) + NAD(1-) → 4,7,10-hexadecatrienoylcoa + acetyl-CoA(4-) + FADH2(2-) + proton + NADH(2-) | mitochondrion | - | HGNC_4801 and HGNC_4803 and HGNC_92 | -
FAOXC163C164Gm: fatty acid beta oxidation(C16:3-->C16:4)gm | 4,7,10-hexadecatrienoylcoa + FAD → FADH2(2-) + 2,4,7,10-hexadecatetraenoylcoa | mitochondrion | - | HGNC_92 | -
FAOXC164GC163m: fatty acid beta oxidation(C16:4-->C16:3)gm | proton + 2,4,7,10-hexadecatetraenoylcoa + NADPH(4-) → 3,7,10-hexadecatrienoylcoa + NADP(3-) | mitochondrion | - | HGNC_2753 | -
FAOXC163Gm: isomerization(C16:3)gm | 3,7,10-hexadecatrienoylcoa → 2,7,10-hexadecatrienoylcoa | mitochondrion | - | HGNC_2703 | -
FAOXC163GC142m: fatty acid beta oxidation(C16:3-->C14:2)gm | 2,7,10-hexadecatrienoylcoa + coenzyme A(4-) + water + NAD(1-) → acetyl-CoA(4-) + proton + NADH(2-) + (3E,5Z)-tetradecadienoyl-CoA(4-) | mitochondrion | - | HGNC_4801 and HGNC_4803 | -
FAOXTC142TC122m: fatty acid beta oxidation trans(C14:2-->C12:2)m | coenzyme A(4-) + FAD + water + NAD(1-) + (3E,5Z)-tetradecadienoyl-CoA(4-) → acetyl-CoA(4-) + FADH2(2-) + proton + NADH(2-) + (3Z,6Z)-dodecadienoyl-CoA(4-) | mitochondrion | - | HGNC_4801 and HGNC_4803 and HGNC_92 | -
FAOXC122m: isomerization(C12:2)m | 4 proton + (3Z,6Z)-dodecadienoyl-CoA(4-) → 2,6-dodecadienoylcoa | mitochondrion | - | HGNC_2703 | -
FAOXC122C101m: fatty acid beta oxidation(C12:2-->C10:1)m | 2,6-dodecadienoylcoa + coenzyme A(4-) + water + NAD(1-) → acetyl-CoA(4-) + cis-dec-4-enoyl-CoA + proton + NADH(2-) | mitochondrion | - | HGNC_3151 and HGNC_4799 and HGNC_83 | -
FAOXC101C102m: fatty acid beta oxidation(C10:1-->C10:2)m | cis-dec-4-enoyl-CoA + FAD → (2-trans,4-cis)-deca-2,4-dienoyl-CoA + FADH2(2-) | mitochondrion | - | HGNC_119 or HGNC_89 | -
FAOXTC122m: isomerization trans(C12:2)m | 4 proton + (3Z,6Z)-dodecadienoyl-CoA(4-) → (2-trans,6-cis)-dodeca-2,6-dienoyl-CoA | mitochondrion | - | HGNC_2703 | -
FAOXTC122TC101m: fatty acid beta oxidation trans(C12:2-->C10:1)m | coenzyme A(4-) + water + NAD(1-) + (2-trans,6-cis)-dodeca-2,6-dienoyl-CoA → acetyl-CoA(4-) + 5 proton + NADH(2-) + trans4decenoylcoa | mitochondrion | - | HGNC_3151 and HGNC_4799 and HGNC_83 | -
FAOXTC101TC102m: fatty acid beta oxidation trans(C10:1-->C10:2)m | FAD + trans4decenoylcoa → cis2trans4decadienoylcoa + FADH2(2-) | mitochondrion | - | HGNC_89 | -
FAOXTC102C101m: fatty acid beta oxidation trans(C10:2-->C10:1)m | cis2trans4decadienoylcoa + proton + NADPH(4-) → trans-dec-3-enoyl-CoA(4-) + NADP(3-) | mitochondrion | - | HGNC_2753 | -
FAOXC183_6Z_9Z_12Zm: Beta oxidation of long chain fatty acid | coenzyme A(4-) + FAD + water + gamma-linolenoyl-CoA(4-) + NAD(1-) → acetyl-CoA(4-) + C16:3 fatty acyl-coa, derived from C18:3 + FADH2(2-) + proton + NADH(2-) | mitochondrion | - | (HGNC_21497 and HGNC_4801 and HGNC_4803) or (HGNC_4801 and HGNC_4803 and HGNC_88) or (HGNC_4801 and HGNC_4803 and HGNC_89) or (HGNC_4801 and HGNC_4803 and HGNC_92) | -
FAOXC163_4Z_7Z_10Zm: Beta oxidation of long chain fatty acid | C16:3 fatty acyl-coa, derived from C18:3 + coenzyme A(4-) + FAD + water + NAD(1-) + NADPH(4-) → acetyl-CoA(4-) + C14:2 fatty acyl-coa, derived from C18:3 + FADH2(2-) + NADH(2-) + NADP(3-) | mitochondrion | - | (HGNC_14601 and HGNC_21497 and HGNC_2753 and HGNC_4801 and HGNC_4803) or (HGNC_14601 and HGNC_2753 and HGNC_4801 and HGNC_4803 and HGNC_88) or (HGNC_14601 and HGNC_2753 and HGNC_4801 and HGNC_4803 and HGNC_89) or (HGNC_14601 and HGNC_2753 and HGNC_4801 and HGNC_4803 and HGNC_92) or (HGNC_21497 and HGNC_2703 and HGNC_2753 and HGNC_4801 and HGNC_4803) or (HGNC_2703 and HGNC_2753 and HGNC_4801 and HGNC_4803 and HGNC_88) or (HGNC_2703 and HGNC_2753 and HGNC_4801 and HGNC_4803 and HGNC_89) or (HGNC_2703 and HGNC_2753 and HGNC_4801 and HGNC_4803 and HGNC_92) | -
FAOXC142_5Z_8Zm: Beta oxidation of long chain fatty acid | C14:2 fatty acyl-coa, derived from C18:3 + coenzyme A(4-) + FAD + water + NAD(1-) → acetyl-CoA(4-) + C12:2 fatty acyl-coa, derived from C18:3 + FADH2(2-) + proton + NADH(2-) | mitochondrion | - | (HGNC_21497 and HGNC_4801 and HGNC_4803) or (HGNC_4801 and HGNC_4803 and HGNC_88) or (HGNC_4801 and HGNC_4803 and HGNC_89) or (HGNC_4801 and HGNC_4803 and HGNC_92) | -
FAOXC122_3Z_6Zm: Beta oxidation of long chain fatty acid | C12:2 fatty acyl-coa, derived from C18:3 + coenzyme A(4-) + water + NAD(1-) → acetyl-CoA(4-) + cis-dec-4-enoyl-CoA + proton + NADH(2-) | mitochondrion | - | (HGNC_14601 and HGNC_4801 and HGNC_4803) or (HGNC_2703 and HGNC_4801 and HGNC_4803) | -
FAOXC101_4Zm: Beta oxidation of fatty acid | cis-dec-4-enoyl-CoA + coenzyme A(4-) + FAD + water + NAD(1-) + NADPH(4-) → acetyl-CoA(4-) + FADH2(2-) + NADH(2-) + NADP(3-) + octanoyl-CoA(4-) | mitochondrion | - | (HGNC_14601 and HGNC_2753 and HGNC_4801 and HGNC_4803 and HGNC_88) or (HGNC_14601 and HGNC_2753 and HGNC_4801 and HGNC_4803 and HGNC_89) or (HGNC_14601 and HGNC_2753 and HGNC_4801 and HGNC_4803 and HGNC_92) or (HGNC_2703 and HGNC_2753 and HGNC_4801 and HGNC_4803 and HGNC_88) or (HGNC_2703 and HGNC_2753 and HGNC_4801 and HGNC_4803 and HGNC_89) or (HGNC_2703 and HGNC_2753 and HGNC_4801 and HGNC_4803 and HGNC_92) | -
FAOXC2051843m: Beta oxidation of fatty acid | coenzyme A(4-) + water + NAD(1-) + (5Z,8Z,11Z,14Z,17Z)-icosapentaenoyl-CoA(4-) → acetyl-CoA(4-) + proton + NADH(2-) + (6Z,9Z,12Z,15Z)-octadecatetraenoyl-CoA(4-) | mitochondrion | - | HGNC_89 or HGNC_90 | -
FAOXC184C164m: fatty acid beta oxidation(C18:4-->C16:4)m | coenzyme A(4-) + FAD + water + NAD(1-) + (6Z,9Z,12Z,15Z)-octadecatetraenoyl-CoA(4-) → 4,7,10,13-hexadecatetraenoylcoa + acetyl-CoA(4-) + FADH2(2-) + proton + NADH(2-) | mitochondrion | - | HGNC_4801 and HGNC_4803 and HGNC_92 | -
FAOXC164C165m: fatty acid beta oxidation(C16:4-->C16:5)m | 4,7,10,13-hexadecatetraenoylcoa + FAD → FADH2(2-) + 2,4,7,10,13-hexadecapentenoylcoa | mitochondrion | - | HGNC_92 | -
FAOXC165C164m: fatty acid beta oxidation (C16:5-->C16:4)m | proton + 2,4,7,10,13-hexadecapentenoylcoa + NADPH(4-) → 3,7,10,13-hexadecatetraenoylcoa + NADP(3-) | mitochondrion | - | HGNC_2753 | -
FAOXC164m: isomerization(C16:4)m | 3,7,10,13-hexadecatetraenoylcoa → 2,7,10,13-hexadecatetraenoylcoa | mitochondrion | - | HGNC_2703 | -
FAOXC164C143m: fatty acid beta oxidation(C16:4-->C14:3)m | 2,7,10,13-hexadecatetraenoylcoa + coenzyme A(4-) + water + NAD(1-) → 5,8,11-tetradecatrienoylcoa + acetyl-CoA(4-) + proton + NADH(2-) | mitochondrion | - | HGNC_4801 and HGNC_4803 | -
FAOXC143C123m: fatty acid beta oxidation(C14:3-->C12:3)m | 5,8,11-tetradecatrienoylcoa + coenzyme A(4-) + FAD + water + NAD(1-) → 3,6,9-dodecatrienoylcoa + acetyl-CoA(4-) + FADH2(2-) + proton + NADH(2-) | mitochondrion | - | HGNC_4801 and HGNC_4803 and HGNC_92 | -
FAOXC123m: isomerization(C12:3)m | 3,6,9-dodecatrienoylcoa → 2,6,9-dodecatrienoylcoa | mitochondrion | - | HGNC_2703 | -
FAOXC123C102m: fatty acid beta oxidation(C12:3-->C10:2)m | 2,6,9-dodecatrienoylcoa + coenzyme A(4-) + water + NAD(1-) → acetyl-CoA(4-) + 4,7-decadienoylcoa + proton + NADH(2-) | mitochondrion | - | HGNC_3151 and HGNC_4799 and HGNC_83 | -
FAOXC102C103m: fatty acid beta oxidation(C10:2-->C10:3)m | 4,7-decadienoylcoa + FAD → 2,4,7-decatrienoylcoa + FADH2(2-) | mitochondrion | - | HGNC_89 | -
FAOXC103C102m: fatty acid beta oxidation(C10:3-->C10:2)m | 2,4,7-decatrienoylcoa + proton + NADPH(4-) → 3,7-decadienoylcoa + NADP(3-) | mitochondrion | - | HGNC_2753 | -
FAOXC102m: isomerization(C10:2)m | 3,7-decadienoylcoa → 2,7-decadienoylcoa | mitochondrion | - | HGNC_2703 | -
FAOXC102C81m: fatty acid beta oxidation(C10:2-->C8:1)m | 2,7-decadienoylcoa + coenzyme A(4-) + water + NAD(1-) → acetyl-CoA(4-) + proton + NADH(2-) + 5-octenoylcoa | mitochondrion | - | HGNC_3151 and HGNC_4799 and HGNC_83 | -
FAOXC81C61m: fatty acid beta oxidation(C8:1-->C6:1)m | coenzyme A(4-) + FAD + water + NAD(1-) + 5-octenoylcoa → acetyl-CoA(4-) + FADH2(2-) + proton + 3-hexenoylcoa + NADH(2-) | mitochondrion | - | HGNC_3151 and HGNC_4799 and HGNC_83 and HGNC_89 | -
FAOXC61m: isomerization(C6:1)m | 4 proton + 3-hexenoylcoa → trans-hex-2-enoyl-CoA | mitochondrion | - | HGNC_2703 | -
FAOXC61C4m: fatty acid beta oxidation(C6:1-->C4:0)m | coenzyme A(4-) + water + trans-hex-2-enoyl-CoA + NAD(1-) → acetyl-CoA(4-) + butyryl-CoA(4-) + 5 proton + NADH(2-) | mitochondrion | - | HGNC_3151 and HGNC_4799 and HGNC_83 | -
FAOXC4020m: Beta oxidation of med/long chain fatty acid | butyryl-CoA(4-) + coenzyme A(4-) + FAD + water + NAD(1-) → 2 acetyl-CoA(4-) + FADH2(2-) + proton + NADH(2-) | mitochondrion | - | (HGNC_4801 and HGNC_4803 and HGNC_88) or (HGNC_4801 and HGNC_4803 and HGNC_89) or (HGNC_4801 and HGNC_4803 and HGNC_90) | -
FAOXC184_6Z_9Z_12Z_15Zm: Beta oxidation of fatty acid | coenzyme A(4-) + FAD + water + NAD(1-) + (6Z,9Z,12Z,15Z)-octadecatetraenoyl-CoA(4-) → acetyl-CoA(4-) + C16:4 fatty acyl-coa, derived from C18:4 + FADH2(2-) + proton + NADH(2-) | mitochondrion | - | (HGNC_21497 and HGNC_4801 and HGNC_4803) or (HGNC_4801 and HGNC_4803 and HGNC_88) or (HGNC_4801 and HGNC_4803 and HGNC_89) or (HGNC_4801 and HGNC_4803 and HGNC_92) | -
FAOXC164_4Z_7Z_10Z_13Zm: Beta oxidation of fatty acid | C16:4 fatty acyl-coa, derived from C18:4 + coenzyme A(4-) + FAD + water + NAD(1-) + NADPH(4-) → acetyl-CoA(4-) + C14:3 fatty acyl-coa, derived from C18:3 + FADH2(2-) + NADH(2-) + NADP(3-) | mitochondrion | - | (HGNC_14601 and HGNC_21497 and HGNC_2753 and HGNC_4801 and HGNC_4803) or (HGNC_14601 and HGNC_2753 and HGNC_4801 and HGNC_4803 and HGNC_88) or (HGNC_14601 and HGNC_2753 and HGNC_4801 and HGNC_4803 and HGNC_89) or (HGNC_14601 and HGNC_2753 and HGNC_4801 and HGNC_4803 and HGNC_92) or (HGNC_21497 and HGNC_2703 and HGNC_2753 and HGNC_4801 and HGNC_4803) or (HGNC_2703 and HGNC_2753 and HGNC_4801 and HGNC_4803 and HGNC_88) or (HGNC_2703 and HGNC_2753 and HGNC_4801 and HGNC_4803 and HGNC_89) or (HGNC_2703 and HGNC_2753 and HGNC_4801 and HGNC_4803 and HGNC_92) | -
FAOXC143_5Z_8Z_11Zm: Beta oxidation of fatty acid | C14:3 fatty acyl-coa, derived from C18:3 + coenzyme A(4-) + FAD + water + NAD(1-) → acetyl-CoA(4-) + C12:3 fatty acyl-coa, derived from C18:3 + FADH2(2-) + proton + NADH(2-) | mitochondrion | - | (HGNC_21497 and HGNC_4801 and HGNC_4803) or (HGNC_4801 and HGNC_4803 and HGNC_88) or (HGNC_4801 and HGNC_4803 and HGNC_89) or (HGNC_4801 and HGNC_4803 and HGNC_92) | -
FAOXC123_3Z_6Z_9Zm: Beta oxidation of fatty acid | C12:3 fatty acyl-coa, derived from C18:3 + coenzyme A(4-) + water + NAD(1-) → acetyl-CoA(4-) + C10:2 fatty acyl-coa, derived from C18:3 + proton + NADH(2-) | mitochondrion | - | (HGNC_14601 and HGNC_4801 and HGNC_4803) or (HGNC_2703 and HGNC_4801 and HGNC_4803) | -
FAOXC102_4Z_7Zm: Beta oxidation of fatty acid | C10:2 fatty acyl-coa, derived from C18:3 + coenzyme A(4-) + FAD + water + NAD(1-) + NADPH(4-) → acetyl-CoA(4-) + cis-3-octenoyl-CoA(4-) + FADH2(2-) + NADH(2-) + NADP(3-) | mitochondrion | - | (HGNC_14601 and HGNC_2753 and HGNC_4801 and HGNC_4803 and HGNC_88) or (HGNC_14601 and HGNC_2753 and HGNC_4801 and HGNC_4803 and HGNC_89) or (HGNC_14601 and HGNC_2753 and HGNC_4801 and HGNC_4803 and HGNC_92) or (HGNC_2703 and HGNC_2753 and HGNC_4801 and HGNC_4803 and HGNC_88) or (HGNC_2703 and HGNC_2753 and HGNC_4801 and HGNC_4803 and HGNC_89) or (HGNC_2703 and HGNC_2753 and HGNC_4801 and HGNC_4803 and HGNC_92) | -
FAOXC81_5Zm: Beta oxidation of fatty acid | cis-3-octenoyl-CoA(4-) + coenzyme A(4-) + FAD + water + NAD(1-) → acetyl-CoA(4-) + (Z)-hex-3-enoyl-CoA(4-) + FADH2(2-) + proton + NADH(2-) | mitochondrion | - | (HGNC_4801 and HGNC_4803 and HGNC_88) or (HGNC_4801 and HGNC_4803 and HGNC_89) | -
FAOXC61_3Zm: Beta oxidation of fatty acid | (Z)-hex-3-enoyl-CoA(4-) + coenzyme A(4-) + water + NAD(1-) → acetyl-CoA(4-) + butyryl-CoA(4-) + proton + NADH(2-) | mitochondrion | - | (HGNC_14601 and HGNC_4801 and HGNC_4803) or (HGNC_2703 and HGNC_4801 and HGNC_4803) | -
FAOXC2242046m: Beta oxidation of long chain fatty acid | (7Z,10Z,13Z,16Z)-docosatetraenoyl-CoA(4-) + coenzyme A(4-) + FAD + water + NAD(1-) → acetyl-CoA(4-) + arachidonoyl-CoA(4-) + FADH2(2-) + proton + NADH(2-) | mitochondrion | - | (HGNC_21497 and HGNC_4801 and HGNC_4803) or (HGNC_30211 and HGNC_4801 and HGNC_4803) or (HGNC_4801 and HGNC_4803 and HGNC_88) or (HGNC_4801 and HGNC_4803 and HGNC_92) | -
FAOXC204_5Z_8Z_11Z_14Zm: Beta oxidation of long chain fatty acid | arachidonoyl-CoA(4-) + coenzyme A(4-) + FAD + water + NAD(1-) → acetyl-CoA(4-) + C18:4 fatty acyl-coa + FADH2(2-) + proton + NADH(2-) | mitochondrion | - | (HGNC_21497 and HGNC_4801 and HGNC_4803) or (HGNC_30211 and HGNC_4801 and HGNC_4803) or (HGNC_4801 and HGNC_4803 and HGNC_88) or (HGNC_4801 and HGNC_4803 and HGNC_92) | -
FAOXC184_3Z_6Z_9Z_12Zm: Beta oxidation of long chain fatty acid | C18:4 fatty acyl-coa + coenzyme A(4-) + water + NAD(1-) → acetyl-CoA(4-) + C16:3 fatty acyl-coa, derived from C18:3 + proton + NADH(2-) | mitochondrion | - | (HGNC_14601 and HGNC_4801 and HGNC_4803) or (HGNC_2703 and HGNC_4801 and HGNC_4803) | -
FAOXC2251836m: Beta oxidation of fatty acid | 2 coenzyme A(4-) + docosa-4,7,10,13,16-pentaenoyl coenzyme A + 2 water + 2 NAD(1-) → 2 acetyl-CoA(4-) + 2 proton + gamma-linolenoyl-CoA(4-) + 2 NADH(2-) | mitochondrion | - | HGNC_89 or HGNC_90 | -